Folate Metabolism in an organism or community that the file does not name
Subsystem of E. coli iJR904 (bioasp/meneco-pp), a genome-scale metabolic model of an organism or community that the file does not name. It holds 5 reactions.
The model file names no subsystems; reactions are grouped by the subsystem or pathway that their identifiers have in BiGG, VMH, KEGG or MetaCyc, so a group may be only a fragment of its pathway.

reaction | equation | compartment | EC | gene rule | PMID
FTHFD: Formyltetrahydrofolate deformylase | 10-Formyltetrahydrofolate + H2O -> H+ + 5,6,7,8-Tetrahydrofolate + Formate | cytosol | 3.5.1.10 | - | -
MTHFD: Methylenetetrahydrofolate dehydrogenase (NADP) | 5,10-Methylenetetrahydrofolate + NADP+ <-> 5,10-Methenyltetrahydrofolate + NADPH | cytosol | 1.5.1.5 | - | -
THFAT: Tetrahydrofolate aminomethyltransferase | H2O + 5,10-Methenyltetrahydrofolate -> H+ + 5-Formyltetrahydrofolate | cytosol | 2.1.2.10 | - | -
FOMETRi: Aminomethyltransferase | 5-Formyltetrahydrofolate + H+ -> 5,10-Methenyltetrahydrofolate + H2O | cytosol | 2.1.2.10 | - | -
MTHFR2: 5,10-methylenetetrahydrofolate reductase (NADH) | 2 H+ + 5,10-Methylenetetrahydrofolate + NADH -> NAD+ + 5-Methyltetrahydrofolate | cytosol | 1.5.1.20 | - | -